KBase model GCF_000008685.2: Nitrogen metabolism
Organism: Borreliella burgdorferi B31
4 reactions.
The model file names no subsystems; reactions are grouped by the subsystem or pathway that their identifiers have in BiGG, VMH, KEGG or MetaCyc, so a group may be only a fragment of its pathway.

- H2O + NAD + Nitrous oxide → NADH + H+ + 2 NO in the cytosol. nitrous-oxide:NAD+ oxidoreductase (EC 1.7.1.14), no gene assigned.
- H2O + Cytochrome c3+ + NO → 2 H+ + Nitrite + Cytochrome c2+ in the cytosol. nitric-oxide:ferricytochrome-c oxidoreductase (EC 1.7.2.1), no gene assigned.
- 8 H+ + Nitrite + 6 Reducedferredoxin → 2 H2O + NH3 + 6 Oxidizedferredoxin in the cytosol. Ammonia:ferredoxin oxidoreductase (EC 1.7.7.1), no gene assigned.
- 16 ADP + 16 Phosphate + 2 NH3 + 6 H+ + 8 Oxidizedferredoxin + H2 → 16 H2O + 16 ATP + N2 + 8 Reducedferredoxin in the cytosol. reduced ferredoxin:dinitrogen oxidoreductase (ATP-hydrolysing) (EC 1.18.6.1), no gene assigned.